Cardiolipin Biosynthesis CL(a-13:0/i-20:0/i-20:0/a-21:0) (SMP0048088, PW048994)

Organism: Homo sapiens
Category: Disease

Summary:
Cardiolipin (CL) is an important component of the inner mitochondrial membrane where it constitutes about 20% of the total lipid composition. It is essential for the optimal function of numerous enzymes that are involved in mitochondrial energy metabolism. (Wikipedia) Cardiolipin biosynthesis occurs mainly in the mitochondria, but there also exists an alternative synthesis route for CDP-diacylglycerol that takes place in the endoplasmic reticulum. This second route may supplement this pathway. All membrane-localized enzymes are coloured dark green in the image. First, dihydroxyacetone phosphate (or glycerone phosphate) from glycolysis is used by the cytosolic enzyme glycerol-3-phosphate dehydrogenase [NAD(+)] to synthesize sn-glycerol 3-phosphate. Second, the mitochondrial outer membrane enzyme glycerol-3-phosphate acyltransferase esterifies an acyl-group to the sn-1 position of sn-glycerol 3-phosphate to form 1-acyl-sn-glycerol 3-phosphate (lysophosphatidic acid or LPA). Third, the enzyme 1-acyl-sn-glycerol-3-phosphate acyltransferase converts LPA into phosphatidic acid (PA or 1,2-diacyl-sn-glycerol 3-phosphate) by esterifying an acyl-group to the sn-2 position of the glycerol backbone. PA is then transferred to the inner mitochondrial membrane to continue cardiolipin synthesis. Fourth, magnesium-dependent phosphatidate cytidylyltransferase catalyzes the conversion of PA into CDP-diacylglycerol. Fifth, CDP-diacylglycerol--glycerol-3-phosphate 3-phosphatidyltransferase synthesizes phosphatidylglycerophosphate (PGP). Sixth, phosphatidylglycerophosphatase and protein-tyrosine phosphatase dephosphorylates PGP to form phosphatidylglycerol (PG). Last, cardiolipin synthase catalyzes the synthesis of cardiolipin by transferring a phosphatidyl group from a second CDP-diacylglycerol to PG. It requires a divalent metal cation cofactor. Newly synthesized cardiolipins undergo remodeling, a process carried out by the enzyme tafazzin. A mutated tafazzin gene disrupts this post-synthetic remodeling and causes Barth syndrome (BTHS), an X-linked human disease (PMID: 16973164). BTHS patients seem to lack acyl specificity and consequently, many potential cardiolipin species can exist (PMID: 16226238).

Proteins:
Phosphatidate cytidylyltransferase 2 (CDS2, O95674); Cardiolipin synthase (CRLS1, Q9UJA2); CDP-diacylglycerol--glycerol-3-phosphate 3-phosphatidyltransferase, mitochondrial (PGS1, Q32NB8); Glycerol-3-phosphate acyltransferase 1, mitochondrial (GPAM, Q9HCL2); Glycerol-3-phosphate dehydrogenase [NAD(+)], cytoplasmic (GPD1, P21695); Phosphatidylglycerophosphatase and protein-tyrosine phosphatase 1 (PTPMT1, Q8WUK0); 1-acyl-sn-glycerol-3-phosphate acyltransferase epsilon (AGPAT5, Q9NUQ2)

Metabolites:
Anteisotridecanoyl-CoA; CDP-DG(a-13:0/i-20:0); CDP-DG(i-20:0/a-21:0); CL(a-13:0/i-20:0/i-20:0/a-21:0); Coenzyme A; Cytidine monophosphate; Cytidine triphosphate; Dihydroxyacetone phosphate; Glycerol 3-phosphate; Hydrogen Ion; Isoeicosanoyl-CoA; LPA(a-13:0/0:0); NAD; NADH; PA(a-13:0/i-20:0); PG(a-13:0/i-20:0); PGP(a-13:0/i-20:0); Phosphate; Pyrophosphate; Water

Steps:
1. NADH + Dihydroxyacetone phosphate + Hydrogen Ion => NAD + Glycerol 3-phosphate; enzyme: Glycerol-3-phosphate dehydrogenase [NAD(+)], cytoplasmic (GPD1)
2. Anteisotridecanoyl-CoA + Glycerol 3-phosphate => Coenzyme A + LPA(a-13:0/0:0); enzyme: Glycerol-3-phosphate acyltransferase 1, mitochondrial (GPAM)
3. LPA(a-13:0/0:0) + Isoeicosanoyl-CoA => Coenzyme A + PA(a-13:0/i-20:0); enzyme: 1-acyl-sn-glycerol-3-phosphate acyltransferase epsilon (AGPAT5)
4. Cytidine triphosphate + PA(a-13:0/i-20:0) => CDP-DG(a-13:0/i-20:0) + Pyrophosphate; enzyme: Phosphatidate cytidylyltransferase 2 (CDS2); EC 2.7.7.41
5. CDP-DG(a-13:0/i-20:0) + Glycerol 3-phosphate => Cytidine monophosphate + PGP(a-13:0/i-20:0); enzyme: CDP-diacylglycerol--glycerol-3-phosphate 3-phosphatidyltransferase, mitochondrial (PGS1); EC 2.7.8.5
6. Water + PGP(a-13:0/i-20:0) => PG(a-13:0/i-20:0) + Phosphate; enzyme: Phosphatidylglycerophosphatase and protein-tyrosine phosphatase 1 (PTPMT1)
7. PG(a-13:0/i-20:0) + CDP-DG(i-20:0/a-21:0) => Cytidine monophosphate + CL(a-13:0/i-20:0/i-20:0/a-21:0); enzyme: Cardiolipin synthase (CRLS1)

Linked pathways:
Glycolysis via Dihydroxyacetone phosphate

References:
PMID 16678169, PMID 21173190, PMID 22409430, PMID 18238778, PMID 16460752, PMID 24549054, PMID 7772607, PMID 14702039, PMID 17974005